Carotenoid biosynthesis in Pseudomonas putida HB3267
Subsystem of Path2Models BMID000000142184, a genome-scale metabolic model of Pseudomonas putida HB3267. It holds 10 reactions and 1 gene.
The model assigns no subsystems; reactions are grouped by the KEGG pathway of their KEGG reaction, so a group may be only a fragment of its pathway. Arrows are two-way because the pipeline did not curate directions.

1. alpha-cryptoxanthin,NADH:oxygen 3-oxidoreductase (MNXR60535_i), EC 1.14.13.129
   H2O + lutein + NAD(+) ⇌ H(+) + NADH(2-) + alpha-cryptoxanthin + dioxygen  (intracellular)
   Genes: B479_13325
   KEGG R07851

2. echinenone,NADH:oxygen 3'-oxidoreductase (MNXR60438_i), EC 1.14.13.129
   H2O + 3'-hydroxyechinenone + NAD(+) ⇌ H(+) + NADH(2-) + echinenone + dioxygen  (intracellular)
   Genes: B479_13325
   KEGG R07561

3. echinenone,NADH:oxygen 3-oxidoreductase (MNXR17398_i), EC 1.14.13.129
   H2O + 3-hydroxyechinenone + NAD(+) ⇌ H(+) + NADH(2-) + echinenone + dioxygen  (intracellular)
   Genes: B479_13325
   KEGG R07562

4. canthaxanthin,NADH:oxygen 3-oxidoreductase (MNXR17404_i), EC 1.14.13.129
   H2O + adonirubin + NAD(+) ⇌ H(+) + NADH(2-) + canthaxanthin + dioxygen  (intracellular)
   Genes: B479_13325
   KEGG R07568

5. phoenicoxanthin,NADH:oxygen 3'-oxidoreductase (MNXR17408_i), EC 1.14.13.129
   H2O + astaxanthin + NAD(+) ⇌ H(+) + NADH(2-) + adonirubin + dioxygen  (intracellular)
   Genes: B479_13325
   KEGG R07572

6. 3'-hydroxyechinenone,NADH:oxygen 3-oxidoreductase (MNXR60441_i), EC 1.14.13.129
   H2O + adonixanthin + NAD(+) ⇌ H(+) + NADH(2-) + 3'-hydroxyechinenone + dioxygen  (intracellular)
   Genes: B479_13325
   KEGG R07569

7. 3-hydroxyechinenone,NADH:oxygen 3'-oxidoreductase (MNXR17406_i), EC 1.14.13.129
   H2O + adonixanthin + NAD(+) ⇌ H(+) + NADH(2-) + dioxygen + 3-hydroxyechinenone  (intracellular)
   Genes: B479_13325
   KEGG R07570

8. beta-cryptoxanthin,NADH:oxygen 3'-oxidoreductase (MNXR9392_i), EC 1.14.13.129
   H2O + zeaxanthin + NAD(+) ⇌ H(+) + NADH(2-) + beta-cryptoxanthin + dioxygen  (intracellular)
   Genes: B479_13325
   KEGG R07559

9. beta-carotene,NADH:oxygen 3-oxidoreductase (MNXR9391_i), EC 1.14.13.129
   beta-cryptoxanthin + H2O + NAD(+) ⇌ H(+) + NADH(2-) + dioxygen + all-trans-beta-carotene  (intracellular)
   Genes: B479_13325
   KEGG R07558

10. alpha-carotene,NADH:oxygen 3-oxidoreductase (MNXR60434_i), EC 1.14.13.129
   H2O + NAD(+) + zeinoxanthin ⇌ H(+) + NADH(2-) + alpha-carotene + dioxygen  (intracellular)
   Genes: B479_13325
   KEGG R07530